Pyrimidine metabolism in an organism or community that the file does not name
Subsystem of P1_H11 (Mvgnu/glyclact), a genome-scale metabolic model of an organism or community that the file does not name. It holds 3 reactions and 2 genes.
The model file names no subsystems; reactions are grouped by the subsystem or pathway that their identifiers have in BiGG, VMH, KEGG or MetaCyc, so a group may be only a fragment of its pathway.

reaction | equation | compartment | EC | gene rule | PMID
Beta-ureidopropionase | N-Carbamoyl-beta-alanine + H2O + 2 H+ => Beta-Alanine + CO2 + Ammonium | cytosol | 3.5.1.6 | NHGGOKFI_01070 | -
Nucleoside-triphosphatase (UTP) | H2O + UTP => H+ + Phosphate + UDP | cytosol | 3.1.3.2, 3.6.1.15, 3.6.1.39, 3.6.1.5 | NHGGOKFI_03542 | -
Thymidylate synthase (FAD dependent) | DUMP + H+ + 5,10-Methylenetetrahydrofolate + NADPH => DTMP + NADP+ + 5,6,7,8-Tetrahydrofolate | cytosol | 2.1.1.148 | - | -